A KEGG organism pathway
Organism: Rhodococcus sp. M8-50 (Prokaryotes > Bacteria > Actinomycetota > Rhodococcus)
Projected from a reference pathway through KEGG orthologs, so not all of it need apply to this organism.
Only part of this genome's gene assignments is listed here.

Reactions
7-Methyl-3-oxo-6-octenoyl-CoA => 5-Methylhex-4-enoyl-CoA. 7-Methyl-3-oxo-6-octenoyl-CoA + CoA <=> 5-Methylhex-4-enoyl-CoA + Acetyl-CoA (R08091, EC 2.3.1.16). Catalysed by acetyl-CoA acyltransferase: QWW67_21385.
(2E)-5-Methylhexa-2,4-dienoyl-CoA => 3-Hydroxy-5-methylhex-4-enoyl-CoA. (2E)-5-Methylhexa-2,4-dienoyl-CoA + H2O <=> 3-Hydroxy-5-methylhex-4-enoyl-CoA (R08093, EC 4.2.1.17). Catalysed by enoyl-CoA hydratase: QWW67_06280; 3-hydroxyacyl-CoA dehydrogenase / enoyl-CoA hydratase / 3-hydroxybutyryl-CoA epimerase: QWW67_19590.
3-Hydroxy-5-methylhex-4-enoyl-CoA => 5-Methyl-3-oxo-4-hexenoyl-CoA. 3-Hydroxy-5-methylhex-4-enoyl-CoA + NAD+ <=> 5-Methyl-3-oxo-4-hexenoyl-CoA + NADH + H+ (R08094, EC 1.1.1.35). Catalysed by 3-hydroxyacyl-CoA dehydrogenase / enoyl-CoA hydratase / 3-hydroxybutyryl-CoA epimerase: QWW67_19590.
5-Methyl-3-oxo-4-hexenoyl-CoA => 3-Methylcrotonyl-CoA. 5-Methyl-3-oxo-4-hexenoyl-CoA + CoA <=> 3-Methylcrotonyl-CoA + Acetyl-CoA (R08095, EC 2.3.1.16). Catalysed by acetyl-CoA acyltransferase: QWW67_21385.
cis-2-Methyl-5-isopropylhexa-2,5-dienoyl-CoA => 3-Hydroxy-2,6-dimethyl-5-methylene-heptanoyl-CoA. cis-2-Methyl-5-isopropylhexa-2,5-dienoyl-CoA + H2O <=> 3-Hydroxy-2,6-dimethyl-5-methylene-heptanoyl-CoA (R06411, EC 4.2.1.17). Catalysed by enoyl-CoA hydratase: QWW67_06280; 3-hydroxyacyl-CoA dehydrogenase / enoyl-CoA hydratase / 3-hydroxybutyryl-CoA epimerase: QWW67_19590.
trans-2-Methyl-5-isopropylhexa-2,5-dienoyl-CoA => 3-Hydroxy-2,6-dimethyl-5-methylene-heptanoyl-CoA. trans-2-Methyl-5-isopropylhexa-2,5-dienoyl-CoA + H2O <=> 3-Hydroxy-2,6-dimethyl-5-methylene-heptanoyl-CoA (R06412, EC 4.2.1.17). Catalysed by enoyl-CoA hydratase: QWW67_06280; 3-hydroxyacyl-CoA dehydrogenase / enoyl-CoA hydratase / 3-hydroxybutyryl-CoA epimerase: QWW67_19590.

The pathway described above: Pinene, camphor and geraniol degradation - Rhodococcus sp. M8-50
KEGG pathway rhos00907
Class: Metabolism > Metabolism of terpenoids and polyketides
